Terpenoid compounds metabolism in Lactiplantibacillus plantarum WCFS1
Subsystem of Model Exported from COBRA Toolbox (Aruldoss-Immanuel/Community_model), a genome-scale metabolic model of Lactiplantibacillus plantarum WCFS1. It holds 29 reactions and 18 genes.

- CoA + 2 NADP+ + (R)-Mevalonate <-> 2 H+ + 2 NADPH + Hydroxymethylglutaryl-CoA in the cytoplasm. Hydroxymethylglutaryl CoA reductase (EC 1.1.1.34), encoded by lp_0447.
- CoA + H+ + Hydroxymethylglutaryl-CoA <-> H2O + Acetyl-CoA + Acetoacetyl-CoA in the cytoplasm. Hydroxymethylglutaryl CoA synthase (EC 4.1.3.5), encoded by lp_2067.
- 2 Acetyl-CoA -> CoA + Acetoacetyl-CoA in the cytoplasm. acetyl-CoA C-acetyltransferase (EC 2.3.1.9), no gene assigned.
- Chorismate <-> Isochorismate in the cytoplasm. isochorismate synthase (EC 5.4.99.6), no gene assigned.
- 2-Oxoglutarate + Isochorismate -> CO2 + succyca in the cytoplasm. 2-succinyl-6-hydroxy-2,4-cyclohexadiene 1-carboxylate synthase (EC 2.2.1.9), no gene assigned.
- succyca -> Pyruvate + 2 Succinyl 6 hydroxy 2 4 cyclohexadiene 1 carboxylate in the cytoplasm. 2-succinyl-6-hydroxy-2,4-cyclohexadiene-1-carboxylate synthase (EC 4.2.99.20), no gene assigned.
- 2 Succinyl 6 hydroxy 2 4 cyclohexadiene 1 carboxylate -> H2O + o_Succinylbenzoate in the cytoplasm. O succinylbenzoate CoA synthase (EC 4.2.1.113), no gene assigned.
- ATP + CoA + o_Succinylbenzoate -> AMP + Diphosphate + O Succinylbenzoyl CoA in the cytoplasm. o succinylbenzoate CoA ligase (EC 6.2.1.26), no gene assigned.
- O Succinylbenzoyl CoA -> CoA + 1,4-Dihydroxy-2-naphthoate in the cytoplasm. naphthoate synthase (EC 4.1.3.36), no gene assigned.
- NAD+ + all-trans-Octaprenyl diphosphate + 1,4-Dihydroxy-2-naphthoate -> NADH + CO2 + Diphosphate + 2-Demethylmenaquinone 8 in the cytoplasm. 1 4 dihydroxy 2 naphthoate octaprenyltransferase (EC 2.5.1.74), encoded by lp_1135 or lp_1546.
- S-Adenosyl-L-methionine + 2-Demethylmenaquinone 8 -> H+ + S-Adenosyl-L-homocysteine + Menaquinone 8 in the cytoplasm. ubiquinone/menaquinone biosynthesis methyltransferase (EC 2.1.1.163), encoded by lp_3431.
- NAD+ + 1,4-Dihydroxy-2-naphthoate + all trans Heptaprenyl diphosphate -> NADH + CO2 + Diphosphate + 2-Demethylmenaquinone-7 in the cytoplasm. DHNAOT1 (EC 2.5.1.74), encoded by lp_1135 or lp_1546.
- 2-Demethylmenaquinone-7 + S-Adenosyl-L-methionine -> H+ + S-Adenosyl-L-homocysteine + Menaquinone 7 in the cytoplasm. S adenosylmethione2 demethylmenaquinone methyltransferase (EC 2.1.1.163), encoded by lp_3431.
- ATP + (R)-Mevalonate -> ADP + H+ + (R)-5-Phosphomevalonate in the cytoplasm. mevalonate kinase (EC 2.7.1.36), encoded by lp_1735.
- ATP + (R)-5-Phosphomevalonate -> ADP + (R)-5-Diphosphomevalonate in the cytoplasm. phosphomevalonate kinase (EC 2.7.4.2), encoded by lp_1733.
- ATP + (R)-5-Diphosphomevalonate -> ADP + Phosphate + CO2 + Isopentenyl diphosphate in the cytoplasm. diphosphomevalonate decarboxylase (EC 4.1.1.33), encoded by lp_1734.
- Dimethylallyl diphosphate + Isopentenyl diphosphate -> Diphosphate + Geranyl diphosphate in the cytoplasm. dimethylallyltranstransferase (EC 2.5.1.1), encoded by lp_1602.
- Isopentenyl diphosphate + Geranyl diphosphate -> Diphosphate + Farnesyl diphosphate in the cytoplasm. geranyltranstransferase (EC 2.5.1.10), encoded by lp_1602.
- 8 Isopentenyl diphosphate + Farnesyl diphosphate -> Undecaprenyl diphosphate + 8 Diphosphate in the cytoplasm. Undecaprenyl diphosphate synthase (EC 2.5.1.31), encoded by lp_1066 and lp_1134 and lp_2051 and lp_1067.
- Isopentenyl diphosphate + Farnesyl diphosphate -> Diphosphate + Geranylgeranyl diphosphate C20H33O7P2 in the cytoplasm. geranylgeranyl diphosphate synthase (EC 2.5.1.29), encoded by lp_1067 or lp_1546.
- 4 Isopentenyl diphosphate + Farnesyl diphosphate -> 4 Diphosphate + all trans Heptaprenyl diphosphate in the cytoplasm. prenyl transferase (EC 2.5.1.29), encoded by lp_1067 or lp_1546.
- Isopentenyl diphosphate + Farnesyl diphosphate -> Diphosphate + ttc-ggdp in the cytoplasm. Farnesyl diphosphate Isopentenyl diphosphate farnesyl cistransferase (EC 2.5.1.1), encoded by lp_2051.
- Isopentenyl diphosphate <-> Dimethylallyl diphosphate in the cytoplasm. isopentenyl-diphosphate D-isomerase (EC 5.3.3.2), encoded by lp_1732.
- 5 Isopentenyl diphosphate + fardp -> 5 Diphosphate + all-trans-Octaprenyl diphosphate in the cytoplasm. geranylgeranyl diphosphate synthase (EC 2.5.1.90), encoded by lp_1067 or lp_1546.
- 1.5 O2 + Protoporphyrinogen_IX -> 3 H2O + Protoporphyrin in the cytoplasm. protoporphyrinogen oxidase (aerobic) (EC 1.3.3.4), encoded by lp_2377.
- Fe2+ + Protoporphyrin -> 2 H+ + Protoheme in the cytoplasm. Ferrochelatase (EC 4.99.1.1), encoded by lp_1296.
- 4 ATP + 4 H2O + 4 L-Glutamine + Adenosyl cobyrinate diamide <-> 4 ADP + 4 H+ + 4 Phosphate + 4 L-Glutamate + Adenosyl-cobyric acid in the cytoplasm. Adenosylcobyric acid synthase (glutamine-hydrolysing) (EC 6.3.5.10), encoded by lp_2382.
- CoA + 2 NAD+ + (R)-Mevalonate -> 2 H+ + 2 NADH + Hydroxymethylglutaryl-CoA in the cytoplasm. (R)-Mevalonate:NAD+ oxidoreductase (CoA-acetylating) (EC 1.1.1.88), encoded by lp_0447.
- H+ + NADPH + 2 fardp <-> NADP+ + 2 Diphosphate + Squalene C30H50 in the cytoplasm. Squalene synthase (EC 2.5.1.21), encoded by lp_3263.